Inorganic Ion Transport and Metabolism in an organism or community that the file does not name
Subsystem of ModelinRefCondition_hcys_L_c (bgoli/cbmpy-dev), a genome-scale metabolic model of an organism or community that the file does not name. It holds 11 reactions.
The model file names no subsystems; reactions are grouped by the subsystem or pathway that their identifiers have in BiGG, VMH, KEGG or MetaCyc, so a group may be only a fragment of its pathway.

1. iron (II) transport via ABC system (periplasm) (FE2abcpp)
   ATP [cytosol] + H2O [cytosol] + Fe2+ [periplasm] => ADP [cytosol] + H+ [cytosol] + Phosphate [cytosol] + Fe2+ [cytosol]

2. Cobalt (Co+2) ABC transporter (periplasm) (COBALT2abcpp)
   ATP [cytosol] + H2O [cytosol] + Co2+ [cytosol] => ADP [cytosol] + H+ [cytosol] + Phosphate [cytosol] + Co2+ [periplasm]

3. sulfate transport via ABC system (periplasm) (SULabcpp), EC 3.6.3.25
   ATP [cytosol] + H2O [cytosol] + Sulfate [periplasm] => ADP [cytosol] + H+ [cytosol] + Phosphate [cytosol] + Sulfate [cytosol]

4. sodium transport out via proton antiport (cytoplasm to periplasm) (NAt3pp)
   H+ [periplasm] + Sodium [cytosol] <=> H+ [cytosol] + Sodium [periplasm]

5. phosphate transport via ABC system (uptake, periplasm) (PIuabcpp), EC 3.6.3.27
   ATP [cytosol] + H2O [cytosol] + Phosphate [periplasm] => ADP [cytosol] + H+ [cytosol] + 2 Phosphate [cytosol]

6. ammonia ireversible transport (periplasm) (NH4tpp)
   H+ [periplasm] + Ammonium [periplasm] => H+ [cytosol] + Ammonium [cytosol]

7. calcium (Ca+2) transport out via proton antiport (periplasm) (CA2t3pp)
   H+ [periplasm] + Calcium [cytosol] => H+ [cytosol] + Calcium [periplasm]

8. magnesium (+2) transport in via P-type Atpase (MG2tpp)
   ATP [cytosol] + H2O [cytosol] + magnesium [periplasm] => ADP [cytosol] + H+ [cytosol] + Phosphate [cytosol] + magnesium [cytosol]

9. molybdate transport via ABC system (periplasm) (MOBDabcpp), EC 3.6.3.29
   ATP [cytosol] + H2O [cytosol] + Molybdate [periplasm] => ADP [cytosol] + H+ [cytosol] + Phosphate [cytosol] + Molybdate [cytosol]

10. Zinc (Zn+2) ABC transporter (periplasm) (ZN2abcpp), EC 3.6.3.5
   ATP [cytosol] + H2O [cytosol] + Zinc [cytosol] => ADP [cytosol] + H+ [cytosol] + Phosphate [cytosol] + Zinc [periplasm]

11. zinc (Zn+2) transport via ABC system (periplasm) (ZNabcpp), EC 3.6.3.5
   ATP [cytosol] + H2O [cytosol] + Zinc [periplasm] => ADP [cytosol] + H+ [cytosol] + Phosphate [cytosol] + Zinc [cytosol]